Exchange and demand reactions in Staphylococcus aureus LAC
Subsystem of 867914.5 (emmamglass/PATHGENN), a genome-scale metabolic model of Staphylococcus aureus LAC. It holds 44 reactions.

Boundary reactions, extracellular, both ways: L-Arginine; Ca2+; L-Methionine; Cl-; L-Cysteine; Thyminose; Mn2+; Fe2+; Cytosine; BIOT; L-Valine; L-Tryptophan; L-Tyrosine; Riboflavin; L-Isoleucine; L-Lysine; L-Glutamate; Mg; Nicotinamide; L-Histidine; Phosphate; Pyridoxol; Co2+; L-Proline; HYXN; L-Leucine; Na+; K+; Folate; PAN; L-Alanine; L-Asparagine; L-Aspartate; L-Glutamine; Glycine; L-Phenylalanine; L-Serine; L-Threonine; D-Glucose.

Boundary reactions, cytosol, both ways: Nitrate; 4--1-D-Ribitylamino-5-aminouracil; Sulfite; Allophanate.

Boundary reactions, cytosol, leaves the system: Biomass.